Pathway: Monobactam biosynthesis - Arthrobacter sp. Hiyo4
KEGG pathway arty00261
Organism: Arthrobacter sp. Hiyo4 (Prokaryotes > Bacteria > Actinomycetota > Arthrobacter)
The steps and any description are KEGG's general ones. This genome's genes are matched to them by orthology.
Class: Metabolism > Biosynthesis of other secondary metabolites

Reactions:
  L-Aspartate => 4-Phospho-L-aspartate. ATP + L-Aspartate <=> ADP + 4-Phospho-L-aspartate (R00480, EC 2.7.2.4). Catalysed by aspartate kinase: AHiyo4_06120.
  Sulfate => Adenylyl sulfate. ATP + Sulfate <=> Diphosphate + Adenylyl sulfate (R00529, EC 2.7.7.4). Catalysed by sulfate adenylyltransferase subunit 1: AHiyo4_38800; sulfate adenylyltransferase subunit 2: AHiyo4_38810.
  Pyruvate + L-Aspartate 4-semialdehyde => (2S,4S)-4-Hydroxy-2,3,4,5-tetrahydrodipicolinate. L-Aspartate 4-semialdehyde + Pyruvate <=> (2S,4S)-4-Hydroxy-2,3,4,5-tetrahydrodipicolinate + H2O (R10147, EC 4.3.3.7). Catalysed by 4-hydroxy-tetrahydrodipicolinate synthase: AHiyo4_17250.
  (2S,4S)-4-Hydroxy-2,3,4,5-tetrahydrodipicolinate => 2,3,4,5-Tetrahydrodipicolinate. 2,3,4,5-Tetrahydrodipicolinate + NAD+ + H2O <=> (2S,4S)-4-Hydroxy-2,3,4,5-tetrahydrodipicolinate + NADH + H+ (R04198, EC 1.17.1.8). Catalysed by 4-hydroxy-tetrahydrodipicolinate reductase: AHiyo4_17180.
  (2S,4S)-4-Hydroxy-2,3,4,5-tetrahydrodipicolinate => 2,3,4,5-Tetrahydrodipicolinate. 2,3,4,5-Tetrahydrodipicolinate + NADP+ + H2O <=> (2S,4S)-4-Hydroxy-2,3,4,5-tetrahydrodipicolinate + NADPH + H+ (R04199, EC 1.17.1.8). Catalysed by 4-hydroxy-tetrahydrodipicolinate reductase: AHiyo4_17180.

Other genes on the map:
  AHiyo4_37250: aspartate-semialdehyde dehydrogenase [K00133; EC 1.2.1.11]
